SRR9220730.asm1 (Gibbons-Lab/2021_microbiome_course_data): Alternate Carbon and Nitrogen source, Amines and Polyamines Metabolism
Organism: an organism or community that the file does not name
14 reactions and 3 genes.
The model file names no subsystems; reactions are grouped by the subsystem or pathway that their identifiers have in BiGG, VMH, KEGG or MetaCyc, so a group may be only a fragment of its pathway.

1. Betaine-aldehyde dehydrogenase, EC 1.2.1.8
   Betaine aldehyde + H2O + NADP+ -> Glycine betaine + 2 H+ + NADPH  (cytosol)

2. Creatinase
   Creatine cytosol + H2O -> Sarcosine + Urea  (cytosol)

3. Sarcosine oxidase  tetrahydrofolate dependent
   O2 + Sarcosine + 5,6,7,8-Tetrahydrofolate -> Glycine + Hydrogen peroxide + 5,10-Methylenetetrahydrofolate  (cytosol)

4. Carnitine 3 dehydrogenase
   L-Carnitine + NAD+ -> 3 dehydrocarnitine + H+ + NADH  (cytosol)

5. 3 oxoacid CoA transferase  Succinyl CoA dehydrocarnitine
   3 dehydrocarnitine + Succinyl-CoA -> 3 dehydrocarnitine coenzyme A + Succinate  (cytosol)

6. Glycine betaine CoA C acetyltransferase
   CoA + 3 dehydrocarnitine coenzyme A <-> Acetyl-CoA + Glycine betaine coenzyme A  (cytosol)

7. Glycine betaine CoA thioesterase
   Glycine betaine coenzyme A + H2O -> CoA + Glycine betaine + H+  (cytosol)

8. Creatinine iminohydrolase
   Creatinine + H2O + H+ -> N Methylhydantoin + Ammonium  (cytosol)
   Genes: k141_50_28

9. N methylhydantoinase  ATP hydrolysing
   ATP + 2 H2O + N Methylhydantoin -> N Carbamoylsarcosine + ADP + 2 H+ + Phosphate  (cytosol)

10. N carbamoylsarcosine amidohydrolase
   N Carbamoylsarcosine + H2O + 2 H+ -> CO2 + Ammonium + Sarcosine  (cytosol)

11. Gamma glutamyl delta amino valeric acid hydrolase
   Gamma glutamyl gamma delta Aminovalerate acid + H2O -> 5-Aminopentanoate + L-Glutamate  (cytosol)
   Genes: k141_25_157

12. Gamma glutamyl cadaverine synthase
   1,5-Diaminopentane + ATP + L-Glutamate -> ADP + Gamma glutamyl cadaverine synthase + H+ + Phosphate  (cytosol)
   Genes: k141_48_11

13. Gamma glutamyl cadaverine oxidase
   Gamma glutamyl cadaverine synthase + H2O + O2 -> Gamma glutamyl delta Aminopentanal + Hydrogen peroxide + Ammonium  (cytosol)

14. Gamma glutamyl delta aminovalerate dehydrogenase
   Gamma glutamyl delta Aminopentanal + H2O + NAD+ <-> Gamma glutamyl gamma delta Aminovalerate acid + 2 H+ + NADH  (cytosol)